A KEGG organism pathway
Organism: Chlamydia muridarum Nigg3 (Prokaryotes > Bacteria > Chlamydiota > Chlamydia)
Derived from the reference map by orthology, which does not show that the pathway is active here.

## Genes
  eno (DNC_04450): enolase [K01689; EC 4.2.1.11]
  DNC_01160: polynucleotide phosphorylase/polyadenylase [K00962; EC 2.7.7.8]
  DNC_03435: ribonuclease R [K12573; EC 3.1.13.1]
  DNC_03945: transcription termination factor Rho [K03628]
  DNC_02390: diphosphate--fructose-6-phosphate 1-phosphotransferase [K00850; EC 2.7.1.11]
  dnaK (DNC_03430): molecular chaperone DnaK [K04043]
  groEL (DNC_01920): molecular chaperone GroEL [K04077; EC 5.6.1.7]
  DNC_00405: poly(A) polymerase [K00970; EC 2.7.7.19]
  DNC_03500: poly(A) polymerase [K00970; EC 2.7.7.19]

This pathway is RNA degradation - Chlamydia muridarum Nigg3.
KEGG pathway cmx03018
Class: Genetic Information Processing > Folding, sorting and degradation
